AGORA2 Staphylococcus aureus M1520: Beta-alanine metabolism
Organism: Staphylococcus aureus M1520
4 reactions and 3 genes.

1. Aminobutyraldehyde Dehydrogenase (ABUTD), EC 1.2.1.-, 1.2.1.19, 1.2.1.3
   4-Aminobutanal + H2O + NAD+ -> 4-Aminobutanoate + 2 H+ + NADH  (cytosol)
   Genes: UEC_RS16855 or UEC_RS15970

2. 4-Aminobutyraldehyde:nad[c]+ oxidoreductase (ABUTR), EC 1.2.1.3
   4-Aminobutanal + H2O + NADP+ <-> 4-Aminobutanoate + 2 H+ + NADPH  (cytosol)
   Genes: UEC_RS16855 or UEC_RS15970

3. Aspartate 1-Decarboxylase (ASP1DC), EC 4.1.1.11, 4.1.1.15
   L-aspartate + H+ -> beta-alanine + CO2  (cytosol)
   Genes: 1158498.3.426.peg

4. Beta-Aminopropion Aldehyde:NAD+ Oxidoreductase (BAMPPALDOX)
   beta-Aminopropion aldehyde + H2O + NAD+ -> beta-alanine + 2 H+ + NADH  (cytosol)
   Genes: UEC_RS15970 or UEC_RS16855